Glycine, serine, alanine, and threonine metabolism in Enterococcus faecalis B1376
Subsystem of AGORA2 Enterococcus faecalis B1376, a genome-scale metabolic model of Enterococcus faecalis B1376, version 2.01. It holds 10 reactions and 8 genes.

1. aspartate kinase, irreversible
   L-aspartate + ATP -> 4-Phospho-L-aspartate + ADP  (cytosol)
   Genes: 1151211.3.1747.peg

2. aspartate-semialdehyde dehydrogenase, EC 1.2.1.11
   L-Aspartate 4-semialdehyde + NADP+ + phosphate <-> 4-Phospho-L-aspartate + H+ + NADPH  (cytosol)
   Genes: 1151211.3.127_2.peg
   MetaNetX MNXR832

3. glycine cleavage complex, EC 2.1.2.10
   S-Aminomethyldihydrolipoylprotein + 5,6,7,8-Tetrahydrofolate -> Dihydrolipolprotein + 5,10-Methylenetetrahydrofolate + Ammonium  (cytosol)
   Genes: unknown gene and QAK_RS10825
   MetaNetX MNXR82977

4. glycine-cleavage complex, EC 1.8.1.4
   Dihydrolipolprotein + NAD+ -> H+ + Lipoylprotein + NADH  (cytosol)
   Genes: (QAK_RS10825 and unknown genes and QAK_RS10825 and unknown gene)
   MetaNetX MNXR2572

5. Glycine Hydroxymethyltransferase, Reversible, EC 2.1.2.1
   L-serine + 5,6,7,8-Tetrahydrofolate <-> Glycine + H2O + 5,10-Methylenetetrahydrofolate  (cytosol)
   Genes: 1151211.3.1338.peg
   Rhea 15484; KEGG R00945; MetaNetX MNXR100142

6. homoserine dehydrogenase (NADH), EC 1.1.1.3
   L-homoserine + NAD+ <-> L-Aspartate 4-semialdehyde + H+ + NADH  (cytosol)
   Genes: 1151211.3.1247.peg
   MetaNetX MNXR3044

7. homoserine dehydrogenase (NADPH), EC 1.1.1.3
   L-homoserine + NADP+ <-> L-Aspartate 4-semialdehyde + H+ + NADPH  (cytosol)
   Genes: 1151211.3.1247.peg
   MetaNetX MNXR3045

8. homoserine kinase, EC 2.7.1.39
   ATP + L-homoserine -> ADP + H+ + O-phosphonato-L-homoserine(2-)  (cytosol)
   Genes: 1151211.3.1245_6.peg
   Rhea 13988; KEGG R01771; MetaNetX MNXR100737

9. Threonine Synthase, EC 4.2.3.1
   H2O + O-phosphonato-L-homoserine(2-) -> phosphate + L-threonine  (cytosol)
   Genes: 1151211.3.1246.peg
   KEGG R01466; MetaNetX MNXR104846

10. serine-pyruvate aminotransferase, EC 2.6.1.51
   Pyruvate + L-serine <-> L-alanine + 3-hydroxypyruvate  (cytosol)
   Genes: QAK_RS17250 and QAK_RS17250
   KEGG R00585; MetaNetX MNXR104504